tRNA charging in an organism that the file does not name
Subsystem of halo_metacycmodel_80 (Halo-GEM), a genome-scale metabolic model of an organism that the file does not name. It holds 19 reactions and 20 genes.

- ATP + L-lysine + LYS-tRNAs → AMP + Charged-LYS-tRNAs + diphosphate in the system. lysinemdashtRNA ligase (EC 6.1.1.6), encoded by g2419.
- ATP + L-valine + VAL-tRNAs → AMP + Charged-VAL-tRNAs + diphosphate in the system. valinemdashtRNA ligase (EC 6.1.1.9), encoded by g2517.
- ATP + L-histidine + HIS-tRNAs → AMP + Charged-HIS-tRNAs + diphosphate in the system. histidinemdashtRNA ligase (EC 6.1.1.21), encoded by g2606.
- ATP + L-threonine + THR-tRNAs → AMP + Charged-THR-tRNAs + diphosphate in the system. threoninemdashtRNA ligase (EC 6.1.1.3), encoded by g3731.
- ATP + L-glutamate + GLT-tRNAs → AMP + Charged-GLT-tRNAs + diphosphate in the system. glutamatemdashtRNA ligase;glutamyl-tRNAGlu synthetase (EC 6.1.1.17), encoded by g3024.
- ATP + ALA-tRNAs + L-methionine → AMP + Charged-MET-tRNAs + diphosphate in the system. methioninemdashtRNA ligase (EC 6.1.1.10), encoded by g0047.
- ATP + L-isoleucine + ILE-tRNAs → AMP + Charged-ILE-tRNAs + diphosphate in the system. isoleucinemdashtRNA ligase (EC 6.1.1.5), encoded by g1338.
- ATP + L-tryptophan + TRP-tRNAs → AMP + Charged-TRP-tRNAs + diphosphate in the system. tryptophanmdashtRNA ligase (EC 6.1.1.2), encoded by g1330.
- ATP + L-glutamine + GLN-tRNAs → AMP + Charged-GLN-tRNAs + diphosphate in the system. glutaminyl-tRNA synthetase;glutaminemdashtRNA ligase (EC 6.1.1.18), encoded by g3750.
- ASP-tRNAs + ATP + L-aspartate → AMP + Charged-ASP-tRNAs + diphosphate in the system. aspartyl-tRNAAsp synthetase;aspartatemdashtRNA ligase;aspartyl-tRNA synthetase (EC 6.1.1.12), encoded by g3897.
- ATP + ALA-tRNAs + L-methionine → AMP + L-methionyl-tRNA(fMet) + diphosphate in the system. methioninemdashtRNA ligase (EC 6.1.1.10), encoded by g0047.
- ALA-tRNAs + ATP + L-alanine → AMP + Charged-ALA-tRNAs + diphosphate in the system. alaninemdashtRNA ligase (EC 6.1.1.7), encoded by g2699.
- ATP + L-phenylalanine + PHE-tRNAs → AMP + Charged-PHE-tRNAs + diphosphate in the system. phenylalaninemdashtRNA ligase (EC 6.1.1.20), encoded by g3735 or g3736.
- ATP + L-leucine + LEU-tRNAs → AMP + Charged-LEU-tRNAs + diphosphate in the system. leucinemdashtRNA ligase (EC 6.1.1.4), encoded by g3593.
- ATP + L-tyrosine + TYR-tRNAs → AMP + Charged-TYR-tRNAs + diphosphate in the system. tyrosinemdashtRNA ligase (EC 6.1.1.1), encoded by g2322.
- ATP + glycine + GLY-tRNAs → AMP + Charged-GLY-tRNAs + diphosphate in the system. glycinemdashtRNA ligase (EC 6.1.1.14), encoded by g1933 or g1934.
- ATP + L-serine + SER-tRNAs → AMP + Charged-SER-tRNAs + diphosphate in the system. L-serine:tRNASer ligase (AMP-forming);seryl-tRNAser synthetase (EC 6.1.1.11), encoded by g3219.
- ATP + L-cysteine + CYS-tRNAs → AMP + Charged-CYS-tRNAs + diphosphate in the system. cysteinemdashtRNA ligase (EC 6.1.1.16), encoded by g3751.
- ATP + L-proline + PRO-tRNAs → AMP + Charged-PRO-tRNAs + diphosphate in the system. prolinemdashtRNA ligase (EC 6.1.1.15), encoded by g0182.

Genes: g2419, g2517, g2606, g3731, g3024, g0047, g1338, g1330, g3750, g3897, g2699, g3735, g3736, g3593, g2322, g1933, g1934, g3219, g3751, g0182